AGORA2 Aeromonas hydrophila subsp hydrophila ATCC 7966: Glycolysis/gluconeogenesis
Organism: Aeromonas hydrophila subsp hydrophila ATCC 7966
35 reactions and 40 genes.

reaction | equation | compartment | EC | gene rule | PMID
6PHBG: 6-phospho-beta-glucosidase | H2O + Salicin 6-phosphate -> 2-(Hydroxymethyl)phenol + D-Glucose 6-phosphate | cytosol | 3.2.1.86 | g.26547.CDS.1261 | -
G6PI: alpha-D-Glucose 6-phosphate ketol-isomerase | D-Glucose 6-phosphate <-> beta-D-glucose 6-phosphate | cytosol | 5.3.1.9 | g.26547.CDS.912 | -
G6PI3: beta-D-Glucose 6-phosphate ketol-isomerase | beta-D-glucose 6-phosphate <-> D-Fructose 6-phosphate | cytosol | 5.3.1.9 | g.26547.CDS.912 | -
PFK: Phosphofructokinase | ATP + D-Fructose 6-phosphate -> ADP + D-Fructose 1,6-bisphosphate + H+ | cytosol | 2.7.1.11 | 380703.7.2386_22.peg | -
FBA: Fructose-Bisphosphate Aldolase | D-Fructose 1,6-bisphosphate <-> Dihydroxyacetone phosphate + Glyceraldehyde 3-phosphate | cytosol | 4.1.2.13 | 380703.7.780_5.peg | -
TPI: Triose-Phosphate Isomerase | Dihydroxyacetone phosphate <-> Glyceraldehyde 3-phosphate | cytosol | 5.3.1.1 | 380703.7.2385_45.peg or 380703.7.3303_45.peg | -
GAPD: Glyceraldehyde-3-Phosphate Dehydrogenase | Glyceraldehyde 3-phosphate + NAD+ + phosphate <-> 3-Phospho-D-glyceroyl phosphate + H+ + NADH | cytosol | 1.2.1.12, 1.2.1.59 | - | -
ACYP: Acylphosphatase | 3-Phospho-D-glyceroyl phosphate + H2O -> 3-Phospho-D-glycerate + H+ + phosphate | cytosol | 3.6.1.7 | g.26547.CDS.2629 | -
PGK: Phosphoglycerate Kinase | 3-Phospho-D-glycerate + ATP <-> 3-Phospho-D-glyceroyl phosphate + ADP | cytosol | 2.7.2.3 | 380703.7.779_30.peg | -
DPGM: Diphosphoglyceromutase | 3-Phospho-D-glyceroyl phosphate <-> 2,3-bisphosphonato-D-glycerate(5-) + H+ | cytosol | 5.4.2.4 | g.26547.CDS.2850 | -
PGM: Phosphoglycerate Mutase | D-Glycerate 2-phosphate <-> 3-Phospho-D-glycerate | cytosol | 5.4.2.1, 5.4.2.11, 5.4.2.12 | 380703.7.2362_33.peg | -
FBP: Fructose-Bisphosphatase | D-Fructose 1,6-bisphosphate + H2O -> D-Fructose 6-phosphate + phosphate | cytosol | 3.1.3.11 | 380703.7.2022_8.peg or 380703.7.456_10.peg | -
PGI: Glucose-6-Phosphate Isomerase | D-Glucose 6-phosphate <-> D-Fructose 6-phosphate | cytosol | 5.3.1.9 | 380703.7.144_27.peg or 380703.7.2347_28.peg | -
PGMT: Phosphoglucomutase | D-Glucose 1-phosphate <-> D-Glucose 6-phosphate | cytosol | 5.4.2.2, 5.4.2.5, 5.4.2.8 | g.26547.CDS.1588 | -
6PHBG2: Salicin 6 phosphate glucohydrolase | H2O + Salicin 6-phosphate -> 2-(Hydroxymethyl)phenol + beta-D-glucose 6-phosphate | cytosol | 3.2.1.86 | g.26547.CDS.1261 or g.26547.CDS.1261 | -
AB6PGH: Arbutin 6-phosphate glucohydrolase | Arbutin 6-phosphate + H2O -> D-Glucose 6-phosphate + Hydroquinone | cytosol | 3.2.1.86 | g.26547.CDS.1261 | -
AB6PGH2: Arbutin 6-phosphate glucohydrolase | Arbutin 6-phosphate + H2O -> beta-D-glucose 6-phosphate + Hydroquinone | cytosol | 3.2.1.86 | g.26547.CDS.1261 or g.26547.CDS.1261 | -
ALCD2x: alcohol dehydrogenase (ethanol) | Ethanol + NAD+ <-> Acetaldehyde + H+ + NADH | cytosol | 1.1.1.1, 1.1.1.71 | (g.26547.CDS.1628 or g.26547.CDS.2830 or g.26547.CDS.1248) or (g.26547.CDS.1248 or g.26547.CDS.1628 or g.26547.CDS.2830) | -
ALDD2x: Aldehyde Dehydrogenase (Acetaldehyde, NAD) | Acetaldehyde + H2O + NAD+ -> Acetate + 2 H+ + NADH | cytosol | 1.2.1.3, 1.2.1.5 | g.26547.CDS.114 or g.26547.CDS.1107 | -
ACS: Acetyl Coenzyme A Synthetase | Acetate + ATP + CoA -> Acetyl-CoA + AMP + Diphosphate | cytosol | 6.2.1.1 | g.26547.CDS.3410 | -
PDHbr: pyruvate dehydrogenase (dihydrolipoamide) reversible | S-Acetyldihydrolipoamide + CoA <-> Acetyl-CoA + dihydrolipoamide | cytosol | 2.3.1.12 | g.26547.CDS.3436 | -
PDHc: pyruvate dehydrogenase (dihydrolipoamide dehydrogenase) | dihydrolipoamide + NAD+ -> H+ + lipoamide + NADH | cytosol | 1.8.1.4 | g.26547.CDS.3577 or g.26547.CDS.3577 | -
BGLA1: 6-phospho-beta-glucosidase | 6-Phospho-beta-D-glucosyl-(1,4)-D-glucose + H2O -> D-Glucose 6-phosphate + D-glucose | cytosol | 3.2.1.86 | g.26547.CDS.1261 or g.26547.CDS.1261 | -
GALM1r: aldose 1-epimerase (glucose), reversible | beta D-glucose <-> D-glucose | cytosol | 5.1.3.3 | g.26547.CDS.3129 | -
GLKKpppi: Polyphosphate glucokinase (EC 2.7.1.63) | D-glucose + triphosphate(5-) -> D-Glucose 6-phosphate + H+ + Diphosphate | cytosol | - | 380703.5.peg.878 | -
HEX1: Hexokinase (D-Glucose:ATP) | ATP + D-glucose -> ADP + D-Glucose 6-phosphate + H+ | cytosol | 2.7.1.1, 2.7.1.2 | 380703.5.peg.1293 | -
ENO: Enolase | D-Glycerate 2-phosphate <-> H2O + Phosphoenolpyruvate | cytosol | 4.2.1.11 | 380703.7.821_3.peg | -
PYK: Pyruvate Kinase | ADP + H+ + Phosphoenolpyruvate -> ATP + Pyruvate | cytosol | 2.7.1.40 | 380703.7.1358_36.peg or 380703.7.24_36.peg or 380703.7.3053_36.peg | -
LDH_L: L-Lactate Dehydrogenase | L-lactate + NAD+ <-> H+ + NADH + Pyruvate | cytosol | 1.1.1.27 | - | -
PPS: phosphoenolpyruvate synthase | ATP + H2O + Pyruvate -> AMP + 2 H+ + Phosphoenolpyruvate + phosphate | cytosol | 2.7.9.2 | g.26547.CDS.3817 or g.26547.CDS.2079 | -
FRUK: fructose-1-phosphate kinase | ATP + D-Fructose 1-phosphate -> ADP + D-Fructose 1,6-bisphosphate + H+ | cytosol | 2.7.1.56 | 380703.5.peg.2240 | -
GLGC: glucose-1-phosphate adenylyltransferase | ATP + D-Glucose 1-phosphate + H+ -> ADP alpha-D-glucoside(2-) + Diphosphate | cytosol | 2.7.7.27 | unknown gene and (g.26547.CDS.2150 or g.26547.CDS.3807 or g.26547.CDS.2314) | -
HEXb: ATPD-glucose 6-phosphotransferase | ATP + beta D-glucose -> ADP + beta-D-glucose 6-phosphate + H+ | cytosol | 2.7.1.1 | g.26547.CDS.1802 | -
PFK_2: Phosphofructokinase | ATP + D-Tagatose 6-phosphate -> ADP + H+ + D-Tagatose 1,6-biphosphate | cytosol | 2.7.1.11 | (g.26547.CDS.2609 and unknown gene) or g.26547.CDS.2752 or g.26547.CDS.3257 | -
r0392: D-Glyceraldehyde:NAD+ Oxidoreductase Ec:1.2.1.3 | D-Glyceraldehyde + H2O + NAD+ <-> D-glycerate + 2 H+ + NADH | cytosol | 1.2.1.3 | g.26547.CDS.114 or g.26547.CDS.1107 | -

Genes: g.26547.CDS.1261, g.26547.CDS.3410, g.26547.CDS.2629, g.26547.CDS.1628, g.26547.CDS.2830, g.26547.CDS.1248, g.26547.CDS.114, g.26547.CDS.1107, g.26547.CDS.2850, 380703.7.821_3.peg, 380703.7.780_5.peg, 380703.7.2022_8.peg, 380703.7.456_10.peg, 380703.5.peg.2240, g.26547.CDS.912, g.26547.CDS.3129, g.26547.CDS.2150, g.26547.CDS.3807, g.26547.CDS.2314, 380703.5.peg.878, 380703.5.peg.1293, g.26547.CDS.1802, g.26547.CDS.3436, g.26547.CDS.3577, 380703.7.2386_22.peg, g.26547.CDS.2609, g.26547.CDS.2752, g.26547.CDS.3257, 380703.7.144_27.peg, 380703.7.2347_28.peg, 380703.7.779_30.peg, 380703.7.2362_33.peg, g.26547.CDS.1588, g.26547.CDS.3817, g.26547.CDS.2079, 380703.7.1358_36.peg, 380703.7.24_36.peg, 380703.7.3053_36.peg, 380703.7.2385_45.peg, 380703.7.3303_45.peg